One subsystem of KBase model GCF_001457455.1, a genome-scale metabolic model of Corynebacterium diphtheriae: 7 reactions and 5 genes.
The model file names no subsystems; reactions are grouped by the subsystem or pathway that their identifiers have in BiGG, VMH, KEGG or MetaCyc, so a group may be only a fragment of its pathway.

reaction | equation | compartment | EC | gene rule | PMID
Undecaprenyl-diphosphate phosphohydrolase | H2O + Bactoprenyl diphosphate -> Phosphate + 2 H+ + Undecaprenylphosphate | cytosol | 3.6.1.27 | AT687_RS06110 | -
UDPMurAc(oyl-L-Ala-D-gamma-Glu-L-Lys-D-Ala-D-Ala):undecaprenyl-phosphate phospho-N-acetylmuramoyl-pentapeptide-transferase | Undecaprenylphosphate + UDPMurAc(oyl-L-Ala-D-gamma-Glu-L-Lys-D-Ala-D-Ala) <-> UMP + MurAc(oyl-L-Ala-D-gamma-Glu-L-Lys-D-Ala-D-Ala)-diphospho- undecaprenol | cytosol | 2.7.8.13 | mraY | -
UDP-N-acetylmuramoyl-L-alanyl-gamma-D-glutamyl-meso-2,6-diaminopimeloyl-D-alanyl-D-alanine:undecaprenyl-phosphate phospho-N-acetylmuramoyl-pentapeptide-transferase | Undecaprenylphosphate + UDP-N-acetylmuramoyl-L-alanyl-D-glutamyl-6-carboxy-L-lysyl-D-alanyl- D-alanine <-> UMP + Undecaprenyl-diphospho-N-acetylmuramoyl-L-alanyl-D-glutamyl-meso-2-6-diaminopimeloyl-D-alanyl-D-alanine | cytosol | 2.7.8.13 | mraY | -
UDP-N-acetyl-D-glucosamine:undecaprenyl-diphospho-N-acetylmuramoyl-L-alanyl-gamma-D-glutamyl-meso-2,6-diaminopimeloyl-D-alanyl-D-alanine 4-beta-N-acetylglucosaminlytransferase | UDP-N-acetylglucosamine + Undecaprenyl-diphospho-N-acetylmuramoyl-L-alanyl-D-glutamyl-meso-2-6-diaminopimeloyl-D-alanyl-D-alanine <-> UDP + Undecaprenyl-diphospho-N-acetylmuramoyl--N-acetylglucosamine-L-ala-D-glu-meso-2-6-diaminopimeloyl-D-ala-D-ala | cytosol | 2.4.1.227 | murG | -
Undecaprenyl-diphospho-N-acetylmuramoyl-(N-acetylglucosamine)- | ATP + NH3 + Undecaprenyl-diphospho-N-acetylmuramoyl--N-acetylglucosamine-L-ala-D-glu-meso-2-6-diaminopimeloyl-D-ala-D-ala -> ADP + Phosphate + H+ + Undecaprenyl-diphospho-N-acetylmuramoyl-(N-acetylglucosamine)-L-alanyl-D-glutaminyl-meso-2,6-diaminopimeloyl-D-alanyl-D-alanine | cytosol | 6.3.1.2 | AT687_RS08095 and glnA | -
UDP-N-acetyl-D-glucosamine:N-acetyl-alpha-D-muramyl(oyl-L-Ala-gamma-D-Glu-L-Lys-D-Ala-D-Ala)-diphosphoundecaprenol 4-beta-N-acetylglucosaminlytransferase | UDP-N-acetylglucosamine + MurAc(oyl-L-Ala-D-gamma-Glu-L-Lys-D-Ala-D-Ala)-diphospho- undecaprenol <-> UDP + Undecaprenyl-diphospho-N-acetylmuramoyl-(N-acetylglucosamine)-L-alanyl-gamma-D-glutamyl-L-lysyl-D-alanyl-D-alanine | cytosol | 2.4.1.227 | murG | -
Undecaprenyl-diphospho-N-acetylmuramoyl-(N-acetylglucosamine)-L-alanyl-gamma-D-glutamyl-L-lysyl-D-alanyl-D-alanine:ammonia ligase (ADP-forming) | ATP + NH3 + Undecaprenyl-diphospho-N-acetylmuramoyl-(N-acetylglucosamine)-L-alanyl-gamma-D-glutamyl-L-lysyl-D-alanyl-D-alanine -> ADP + Phosphate + H+ + Undecaprenyl-diphospho-N-acetylmuramoyl-(N-acetylglucosamine)-L-alanyl-D-isoglutaminyl-L-lysyl-D-alanyl-D-alanine | cytosol | 6.3.5.- | AT687_RS08095 and glnA | -

Subsystem: Peptidoglycan biosynthesis